AGORA2 Intestinimonas nov ERR1022454: Pentose phosphate pathway
Organism: Intestinimonas nov ERR1022454
13 reactions and 15 genes.
Reactions are grouped by the subsystem they have in other AGORA2 strains.

1. Deoxyribokinase (DRBK), EC 2.7.1.15
   ATP + 2-deoxy-D-ribose => 2-deoxy-D-ribose 5-phosphate(2-) + ADP + proton  (cytoplasm)
   Genes: ERR1022454.contigs.RAST.CDS.3618 or ERR1022454.contigs.RAST.CDS.2045
   Rhea 30874; KEGG R02750; MetaNetX MNXR97781

2. 2-Deoxy-D-ribose-5-phosphate acetaldehyde-lyase (DRPAr), EC 4.1.2.4
   2-deoxy-D-ribose 5-phosphate(2-) <=> Acetaldehyde + Glyceraldehyde 3-phosphate  (cytoplasm)
   Genes: ERR1022454.contigs.RAST.CDS.2005
   MetaNetX MNXR50871

3. 2-dehydro-3-deoxy-D-gluconate-6-phosphate (EDA_R), EC 4.1.2.14
   2-Dehydro-3-deoxy-D-gluconate 6-phosphate <=> Glyceraldehyde 3-phosphate + Pyruvate  (cytoplasm)
   Genes: ERR1022454.contigs.RAST.CDS.2416 and ERR1022454.contigs.RAST.CDS.2416
   MetaNetX MNXR55318

4. Transketolase (TKT1), EC 2.2.1.1
   alpha-D-Ribose 5-phosphate + D-xylulose 5-phosphate(2-) <=> Glyceraldehyde 3-phosphate + Sedoheptulose 7-phosphate  (cytoplasm)
   Genes: ERR1022454.contigs.RAST.CDS.2188 or ERR1022454.contigs.RAST.CDS.2187
   MetaNetX MNXR104868

5. Transketolase (TKT2), EC 2.2.1.1
   D-Erythrose 4-phosphate + D-xylulose 5-phosphate(2-) <=> D-Fructose 6-phosphate + Glyceraldehyde 3-phosphate  (cytoplasm)
   Genes: ERR1022454.contigs.RAST.CDS.2188 or ERR1022454.contigs.RAST.CDS.2187
   KEGG R01830; MetaNetX MNXR104869

6. ATPSedoheptulose 7-phosphate 1-phosphotransferase (PFK_3), EC 2.7.1.11
   ATP + Sedoheptulose 7-phosphate => ADP + proton + Sedoheptulose 1,7-bisphosphate  (cytoplasm)
   Genes: ERR1022454.contigs.RAST.CDS.1954 or ERR1022454.contigs.RAST.CDS.1955
   MetaNetX MNXR4174

7. Sedoheptulose 1,7-bisphosphate D-glyceraldehyde-3-phosphate-lyase (FBA3), EC 4.1.2.13
   Sedoheptulose 1,7-bisphosphate <=> Dihydroxyacetone phosphate + D-Erythrose 4-phosphate  (cytoplasm)
   Genes: ERR1022454.contigs.RAST.CDS.1956 or ERR1022454.contigs.RAST.CDS.1600
   MetaNetX MNXR2186

8. Gluconate dehydratase (GLCND), EC 4.2.1.39
   D-gluconate => 2-Dehydro-3-deoxy-D-gluconate + Water  (cytoplasm)
   Genes: ERR1022454.contigs.RAST.CDS.318
   MetaNetX MNXR7637

9. Ribokinase (RBK), EC 2.7.1.15
   ATP + D-ribose => ADP + proton + alpha-D-Ribose 5-phosphate  (cytoplasm)
   Genes: ERR1022454.contigs.RAST.CDS.3618 or ERR1022454.contigs.RAST.CDS.2045
   MetaNetX MNXR103431

10. Phosphoribosylpyrophosphate Synthetase (PRPPS), EC 2.7.6.1
   ATP + alpha-D-Ribose 5-phosphate <=> AMP + proton + 5-Phospho-alpha-D-ribose 1-diphosphate  (cytoplasm)
   Genes: ERR1022454.contigs.RAST.CDS.3500
   MetaNetX MNXR103215

11. Ribose-5-Phosphate Isomerase (RPI), EC 5.3.1.6
   alpha-D-Ribose 5-phosphate <=> D-ribulose 5-phosphate(2-)  (cytoplasm)
   Genes: ERR1022454.contigs.RAST.CDS.2347
   MetaNetX MNXR104084

12. Ribulose 5-Phosphate 3-Epimerase (RPE), EC 5.1.3.1
   D-ribulose 5-phosphate(2-) <=> D-xylulose 5-phosphate(2-)  (cytoplasm)
   Genes: ERR1022454.contigs.RAST.CDS.726
   KEGG R01529; MetaNetX MNXR104083

13. Xylulokinase (XYLK), EC 2.7.1.17
   ATP + D-xylulose => ADP + proton + D-xylulose 5-phosphate(2-)  (cytoplasm)
   Genes: ERR1022454.contigs.RAST.CDS.2638
   KEGG R01639; MetaNetX MNXR105255

Genes: ERR1022454.contigs.RAST.CDS.3618, ERR1022454.contigs.RAST.CDS.2045, ERR1022454.contigs.RAST.CDS.2005, ERR1022454.contigs.RAST.CDS.2416, ERR1022454.contigs.RAST.CDS.1956, ERR1022454.contigs.RAST.CDS.1600, ERR1022454.contigs.RAST.CDS.318, ERR1022454.contigs.RAST.CDS.1954, ERR1022454.contigs.RAST.CDS.1955, ERR1022454.contigs.RAST.CDS.3500, ERR1022454.contigs.RAST.CDS.726, ERR1022454.contigs.RAST.CDS.2347, ERR1022454.contigs.RAST.CDS.2188, ERR1022454.contigs.RAST.CDS.2187, ERR1022454.contigs.RAST.CDS.2638